Model Exported from COBRA Toolbox (LucianaMartins26/DielModels): CO2 transport
Organism: Arabidopsis thaliana
1 reaction.

Boundary reactions, unknownCompartment3, enters the system: CO2_c.